One subsystem of AGORA2 Escherichia coli O5 K4 L H4 str ATCC 23502, a genome-scale metabolic model of Escherichia coli O5 K4 L H4 str ATCC 23502, version 2.01: 16 reactions and 15 genes.

1. arabinose-5-phosphate isomerase, EC 5.3.1.13
   D-ribulose 5-phosphate(2-) ⇌ D-Arabinose 5-phosphate  (cytosol)
   Genes: ECK4_RS14850

2. altronate hydrolase, EC 4.2.1.7
   D-Altronate → 2-Dehydro-3-deoxy-D-gluconate + Water  (cytosol)
   Genes: ECK4_RS15360

3. 2-dehydro-3-deoxygluconokinase, EC 2.7.1.178, 2.7.1.45
   2-Dehydro-3-deoxy-D-gluconate + ATP → 2-Dehydro-3-deoxy-D-gluconate 6-phosphate + ADP + proton  (cytosol)
   Genes: ECK4_RS07570

4. L-arabinose isomerase, EC 5.3.1.4
   L-arabinose ⇌ L-Ribulose  (cytosol)
   Genes: ECK4_RS11885

5. glucuronate isomerase (D-glucuronate), EC 5.3.1.12
   D-glucuronate ⇌ D-Fructuronate  (cytosol)
   Genes: ECK4_RS15355

6. Mannonate oxidoreductase, EC 1.1.1.57
   D-Mannonate + Nicotinamide adenine dinucleotide ⇌ D-Fructuronate + proton + Nicotinamide adenine dinucleotide - reduced  (cytosol)
   Genes: ECK4_RS14515 or ECK4_RS18295

7. glucuronate isomerase (D-galacturonate), EC 5.3.1.12
   D-Galacturonate ⇌ D-Tagaturonate  (cytosol)
   Genes: ECK4_RS15355

8. tagaturonate reductase, EC 1.1.1.58
   D-Altronate + Nicotinamide adenine dinucleotide ⇌ proton + Nicotinamide adenine dinucleotide - reduced + D-Tagaturonate  (cytosol)
   Genes: ECK4_RS06590

9. 3-keto-L-gulonate 6-phosphate decarboxylase, EC 4.1.1.85
   3-keto-L-gulonate-6-phosphate + proton → Carbon dioxide + L-Xylulose 5-phosphate  (cytosol)
   Genes: ECK4_RS07005

10. L-ribulose-5-phosphate 3-epimerase, EC 5.1.3.22, 5.-.-.-
   L-Ribulose 5-phosphate ⇌ L-Xylulose 5-phosphate  (cytosol)
   Genes: 1268238.3.820_38.peg

11. D-mannonate hydrolyase, EC 4.2.1.8
   D-Mannonate → 2-Dehydro-3-deoxy-D-gluconate + Water  (cytosol)
   Genes: ECK4_RS14520

12. L-ribulose-phosphate 4-epimerase, EC 5.1.3.4
   L-Ribulose 5-phosphate ⇌ D-xylulose 5-phosphate(2-)  (cytosol)
   Genes: ECK4_RS11880

13. Rhamnulokinase, EC 2.7.1.5
   ATP + L-xylulose ⇌ ADP + proton + L-Xylulose 1-phosphate  (cytosol)
   Genes: ECK4_RS18870

14. xylose isomerase, EC 5.3.1.5
   aldehydo-D-xylose ⇌ D-xylulose  (cytosol)
   Genes: ECK4_RS00170

15. 3-Dehydro-L-gulonate:NAD+ 2-oxidoreductase, EC 1.1.1.130
   3-dehydro-L-gulonate + Nicotinamide adenine dinucleotide phosphate ⇌ (4R,5S)-4,5,6-trihydroxy-2,3-dioxohexanoate + proton + Nicotinamide adenine dinucleotide phosphate - reduced  (cytosol)
   Genes: ECK4_RS00215

16. 2,3 dioxo-L-gulonate reductase, EC 1.1.1.-
   (4R,5S)-4,5,6-trihydroxy-2,3-dioxohexanoate + proton + Nicotinamide adenine dinucleotide - reduced → 3-dehydro-L-gulonate + Nicotinamide adenine dinucleotide  (cytosol)
   Genes: ECK4_RS00215

Subsystem: Pentose and glucuronate interconversions